KBase model GCF_000196535.1: Pyrimidine metabolism
Organism: Mobiluncus curtisii ATCC 43063
24 reactions and 21 genes.
The model file names no subsystems; reactions are grouped by the subsystem or pathway that their identifiers have in BiGG, VMH, KEGG or MetaCyc, so a group may be only a fragment of its pathway.

1. ATP:CMP phosphotransferase (rxn00364_c0), EC 2.7.4.14, 2.7.4.25
   ATP + CMP + H+ <-> ADP + CDP  (cytosol)
   Genes: cmk
   KEGG R00512

2. 2'-Deoxycytidine diphosphate:oxidized-thioredoxin 2'-oxidoreductase (rxn06076_c0), EC 1.17.4.1
   CDP + trdrd -> H2O + dCDP + trdox  (cytosol)
   Genes: nrdE and nrdF and nrdI
   KEGG R02024

3. ATP:dCDP phosphotransferase (rxn01673_c0), EC 2.7.4.6
   ATP + dCDP <-> ADP + dCTP  (cytosol)
   Genes: ndk
   KEGG R02326

4. dCTP aminohydrolase (rxn01672_c0), EC 3.5.4.13
   H2O + H+ + dCTP -> NH3 + dUTP  (cytosol)
   Genes: dcd
   KEGG R02325

5. ATP:dUDP phosphotransferase (rxn01678_c0), EC 2.7.4.6
   ATP + dUDP <-> ADP + dUTP  (cytosol)
   Genes: ndk
   KEGG R02331

6. ATP:dCMP phosphotransferase (rxn01219_c0), EC 2.7.4.14, 2.7.4.25
   ATP + H+ + dCMP <-> ADP + dCDP  (cytosol)
   Genes: cmk
   KEGG R01665

7. NADPH:oxidized-thioredoxin oxidoreductase (rxn05289_c0), EC 1.6.4.5, 1.8.1.9
   NADPH + H+ + trdox <-> NADP + trdrd  (cytosol)
   Genes: trxB and HMPREF0573_RS02600
   KEGG R02016

8. 2'-Deoxyuridine 5'-triphosphate:oxydized-thioredoxin 2'-oxidoreductase (rxn05235_c0), EC 1.17.4.2
   CTP + trdrd -> H2O + dCTP + trdox  (cytosol)
   Genes: HMPREF0573_RS04100
   KEGG R02022

9. 2'-Deoxyuridine 5'-triphosphate:oxydized-thioredoxin 2'-oxidoreductase (rxn05236_c0), EC 1.17.4.2
   UTP + trdrd -> H2O + dUTP + trdox  (cytosol)
   Genes: HMPREF0573_RS04100
   KEGG R02023

10. 2'-Deoxyuridine 5'-diphosphate:oxidized-thioredoxin 2'-oxidoreductase (rxn06075_c0), EC 1.17.4.1
   UDP + trdrd -> H2O + dUDP + trdox  (cytosol)
   Genes: nrdE and nrdF and nrdI
   KEGG R02018

11. ATP:dUMP phosphotransferase (rxn01517_c0), EC 2.7.4.4, 2.7.4.9
   ADP + dUDP -> ATP + H+ + dUMP  (cytosol)
   KEGG R02098

12. 5,10-Methylenetetrahydrofolate:dUMP C-methyltransferase (rxn01520_c0), EC 2.1.1.45
   5-10-Methylenetetrahydrofolate + dUMP -> dTMP + Dihydrofolate  (cytosol)
   Genes: HMPREF0573_RS00105
   KEGG R02101

13. ATP:dTMP phosphotransferase (rxn01513_c0), EC 2.7.4.12, 2.7.4.13, 2.7.4.9
   ATP + H+ + dTMP <-> ADP + dTDP  (cytosol)
   Genes: tmk
   KEGG R02094

14. ATP:dTDP phosphotransferase (rxn01512_c0), EC 2.7.4.6
   ATP + dTDP <-> ADP + TTP  (cytosol)
   Genes: ndk
   KEGG R02093

15. ATP:CDP phosphotransferase (rxn00409_c0), EC 2.7.4.6
   ATP + CDP <-> ADP + CTP  (cytosol)
   Genes: ndk
   KEGG R00570

16. CTP aminohydrolase (rxn00407_c0), EC 3.5.4.13
   H2O + CTP + H+ -> NH3 + UTP  (cytosol)
   Genes: dcd
   KEGG R00568

17. ATP:UDP phosphotransferase (rxn00117_c0), EC 2.7.4.6
   ATP + UDP <-> ADP + UTP  (cytosol)
   Genes: ndk
   KEGG R00156

18. Orotidine-5'-phosphate:diphosphate phospho-alpha-D-ribosyl-transferase (rxn01362_c0), EC 2.4.2.10
   PRPP + Orotate -> PPi + H+ + Orotidylic acid  (cytosol)
   Genes: pyrE
   KEGG R01870

19. orotidine-5'-phosphate carboxy-lyase (UMP-forming) (rxn00710_c0), EC 4.1.1.23
   H+ + Orotidylic acid -> CO2 + UMP  (cytosol)
   Genes: pyrF
   KEGG R00965

20. (S)-Dihydroorotate amidohydrolase (rxn01465_c0), EC 3.5.2.3
   H2O + S-Dihydroorotate <-> H+ + N-Carbamoyl-L-aspartate  (cytosol)
   Genes: HMPREF0573_RS08380
   KEGG R01993

21. ITP:cytidine 5'-phosphotransferase (rxn00707_c0), EC 2.7.1.48
   ITP + Cytidine <-> CMP + H+ + IDP  (cytosol)
   Genes: cmk
   KEGG R00962

22. uracil hydro-lyase (adding D-ribose 5-phosphate;pseudouridine-5'-phosphate-forming) (rxn00776_c0), EC 3.2.-.-, 4.2.1.70
   Uracil + ribose-5-phosphate -> H2O + Pseudouridine 5'-phosphate  (cytosol)
   Genes: (truB and truA) or (HMPREF0573_RS07930 and HMPREF0573_RS09095)
   KEGG R01055

23. UMP:diphosphate phospho-alpha-D-ribosyltransferase (rxn00711_c0), EC 2.4.2.9
   Uracil + PRPP -> PPi + H+ + UMP  (cytosol)
   Genes: pyrR and upp
   KEGG R00966

24. Carbamoyl-phosphate:L-aspartate carbamoyltransferase (rxn01018_c0), EC 2.1.3.2
   L-Aspartate + Carbamoylphosphate -> Phosphate + H+ + N-Carbamoyl-L-aspartate  (cytosol)
   Genes: HMPREF0573_RS08385
   KEGG R01397